NP_bin_1_pep (JianfengLiu1/Biohydrogen_GEMs_iMeta): Butanoate metabolism
Organism: an organism or community that the file does not name
7 reactions and 6 genes.
The model file names no subsystems; reactions are grouped by the subsystem or pathway that their identifiers have in BiGG, VMH, KEGG or MetaCyc, so a group may be only a fragment of its pathway.

1. AAAN
   Acetaldehyde + Acetyl-CoA + H+ + NADH ⇌ S-acetoin + CoA + NAD+  (cytosol)
   Genes: NP_bin_1_GM001560

2. ACTD_1
   Diacetyl + NADH + H+ → R Acetoin + NAD+  (cytosol)
   Genes: NP_bin_1_GM001723

3. Butyrate kinase (BUTKr), EC 2.7.2.7
   ATP + Butyrate (n-C4:0) ⇌ ADP + Butanoyl phosphate  (cytosol)
   Genes: NP_bin_1_GM001119
   MetaNetX MNXR96349

4. Phosphate butyryltransferase (PBUTT), EC 2.3.1.19
   Butanoyl-CoA + Phosphate ⇌ Butanoyl phosphate + CoA  (cytosol)
   Genes: NP_bin_1_GM001385
   Rhea 20892, 20893; KEGG R01174; MetaNetX MNXR102390

5. HCO3 equilibration reaction (HCO3E), EC 4.2.1.1
   CO2 + H2O ⇌ H+ + Bicarbonate  (cytosol)
   Genes: NP_bin_1_GM000737 (can also be spontaneous)
   Rhea 10748, 10749; KEGG R00132, R10092; MetaNetX MNXR100482

6. SAOR
   Diacetyl + NADH + H+ → S-acetoin + NAD+  (cytosol)
   Genes: NP_bin_1_GM001723

7. T2ECR
   Crotonoyl-CoA + H+ + NADPH → Butanoyl-CoA + NADP+  (cytosol)
   Genes: NP_bin_1_GM000469

Genes: NP_bin_1_GM001560, NP_bin_1_GM001723, NP_bin_1_GM001119, NP_bin_1_GM000737, NP_bin_1_GM001385, NP_bin_1_GM000469